One subsystem of Path2Models BMID000000141738, a genome-scale metabolic model of Xanthomonas axonopodis pv. citri (strain 306): 5 reactions and 3 genes.
The model assigns no subsystems; reactions are grouped by the KEGG pathway of their KEGG reaction, so a group may be only a fragment of its pathway. Arrows are two-way because the pipeline did not curate directions.

- Bis(4-hydroxyphenyl)methane ⇌ Bis(4-hydroxyphenyl)methanol in the intracellular. R09102 (EC 1.14.-.-), encoded by XAC3170.
- 4,4'-Dihydroxybenzophenone ⇌ 4-Hydroxyphenyl-4-hydroxybenzoate in the intracellular. R09104 (EC 1.14.-.-), encoded by XAC3170.
- H2O + 1,2-bis(4-hydroxyphenyl)propan-2-ol + NAD(+) ⇌ H(+) + NADH(2-) + bisphenol A + dioxygen in the intracellular. R06883 (EC 1.14.-.-), encoded by XAC3170.
- H2O + 2,3-Bis(4-hydroxyphenyl)-1,2-propanediol + NAD(+) ⇌ H(+) + NADH(2-) + 2,2-bis(4-hydroxyphenyl)-1-propanol + dioxygen in the intracellular. R06888 (EC 1.14.-.-), encoded by XAC3170.
- H(+) + NADH(2-) + 4'-hydroxyacetophenone ⇌ 4-(1-hydroxyethyl)phenol + NAD(+) in the intracellular. R06891 (EC 1.1.1.-), encoded by XAC0322 or XAC2277.

Genes: XAC3170, XAC0322, XAC2277

Subsystem: Bisphenol degradation